Path2Models BMID000000142283: Chlorocyclohexane and chlorobenzene degradation
Organism: Microcoleus sp. PCC 7113
7 reactions and 4 genes.
The model assigns no subsystems; reactions are grouped by the KEGG pathway of their KEGG reaction, so a group may be only a fragment of its pathway. Arrows are two-way because the pipeline did not curate directions.

reaction | equation | compartment | EC | gene rule | PMID
MNXR60298_i: 4-carboxymethylenebut-2-en-4-olide lactonohydrolase | H2O + trans-dienelactone <-> H(+) + maleylacetate | intracellular | 3.1.1.45 | Mic7113_1730 or Mic7113_4358 or Mic7113_5175 | -
MNXR10798_i: 4-Carboxymethylenebut-2-en-4-olide lactonohydrolase | H2O + 4-carboxylatomethylenebut-2-en-4-olide <-> H(+) + maleylacetate | intracellular | 3.1.1.45 | Mic7113_1730 or Mic7113_4358 or Mic7113_5175 | -
MNXR9912_i: Chloroacetic acid halidohydrolase | H(+) + glycolate + Cl(-) <-> chloroacetate + H2O | intracellular | 3.8.1.10, 3.8.1.2, 3.8.1.3, 3.8.1.9 | Mic7113_3214 | -
MNXR60296_i: 4-carboxymethylenebut-2-en-4-olide lactonohydrolase | H2O + 2,5-dichloro-trans-dienelactone <-> H(+) + 2,5-dichloro-4-oxohex-2-enedioate(2-) | intracellular | 3.1.1.45 | Mic7113_1730 or Mic7113_4358 or Mic7113_5175 | -
MNXR16163_i: R05511 | H2O + cis-2-chloro-4-carboxylatomethylenebut-2-en-1,4-olide <-> H(+) + 2-chloromaleylacetate | intracellular | 3.1.1.45 | Mic7113_1730 or Mic7113_4358 or Mic7113_5175 | -
MNXR41907_i: Protoanemonin lactonohydrolase | H2O + protoanemonin <-> H(+) + cis-Acetylacrylate | intracellular | 3.1.1.45 | Mic7113_1730 or Mic7113_4358 or Mic7113_5175 | -
MNXR61046_i: 2,3,5-trichlorodienelactone lactonohydrolase | H2O + 2,3,5-Trichlorodienelactone <-> H(+) + 2,3,5-trichloromaleylacetic acid | intracellular | 3.1.1.45 | Mic7113_1730 or Mic7113_4358 or Mic7113_5175 | -

Genes: Mic7113_1730, Mic7113_4358, Mic7113_5175, Mic7113_3214